A KEGG organism pathway
Organism: Azoarcus sp. CIB (Prokaryotes > Bacteria > Betaproteobacteria > Azoarcus)
Genes are placed on KEGG's reference pathway by orthology. The organism may not use every step.

## Reaction sequence 1
1. D-Fructose 6-phosphate => D-Glucosamine 6-phosphate. L-Glutamine + D-Fructose 6-phosphate <=> L-Glutamate + D-Glucosamine 6-phosphate (R00768, EC 2.6.1.16). Catalysed by glutamine---fructose-6-phosphate transaminase (isomerizing): AzCIB_4155.
2. D-Glucosamine 6-phosphate <=> alpha-D-Glucosamine 1-phosphate. alpha-D-Glucosamine 1-phosphate <=> D-Glucosamine 6-phosphate (R02060, EC 5.4.2.10). Catalysed by phosphoglucosamine mutase: AzCIB_3003.
3. alpha-D-Glucosamine 1-phosphate => N-Acetyl-alpha-D-glucosamine 1-phosphate. Acetyl-CoA + alpha-D-Glucosamine 1-phosphate <=> CoA + N-Acetyl-alpha-D-glucosamine 1-phosphate (R05332, EC 2.3.1.157). Catalysed by bifunctional UDP-N-acetylglucosamine pyrophosphorylase / glucosamine-1-phosphate N-acetyltransferase: AzCIB_4156.
4. N-Acetyl-alpha-D-glucosamine 1-phosphate => UDP-N-acetyl-alpha-D-glucosamine. UTP + N-Acetyl-alpha-D-glucosamine 1-phosphate <=> Diphosphate + UDP-N-acetyl-alpha-D-glucosamine (R00416, EC 2.7.7.23). Catalysed by bifunctional UDP-N-acetylglucosamine pyrophosphorylase / glucosamine-1-phosphate N-acetyltransferase: AzCIB_4156.
5. UDP-N-acetyl-alpha-D-glucosamine => UDP-N-acetyl-3-(1-carboxyvinyl)-D-glucosamine. Phosphoenolpyruvate + UDP-N-acetyl-alpha-D-glucosamine <=> UDP-N-acetyl-3-(1-carboxyvinyl)-D-glucosamine + Orthophosphate (R00660, EC 2.5.1.7). Catalysed by UDP-N-acetylglucosamine 1-carboxyvinyltransferase: AzCIB_0654.
6. UDP-N-acetyl-3-(1-carboxyvinyl)-D-glucosamine => UDP-N-acetylmuramate. UDP-N-acetylmuramate + NAD+ <=> UDP-N-acetyl-3-(1-carboxyvinyl)-D-glucosamine + NADH + H+ (R03191, EC 1.3.1.98). Catalysed by UDP-N-acetylmuramate dehydrogenase: AzCIB_4305. Alternatively: UDP-N-acetylmuramate + NADP+ <=> UDP-N-acetyl-3-(1-carboxyvinyl)-D-glucosamine + NADPH + H+ (R03192, EC 1.3.1.98). Catalysed by UDP-N-acetylmuramate dehydrogenase: AzCIB_4305.

## Reaction sequence 2
1. alpha-D-Glucose => alpha-D-Glucose 6-phosphate. ATP + alpha-D-Glucose <=> ADP + alpha-D-Glucose 6-phosphate (R01786, EC 2.7.1.2). Catalysed by glucokinase: AzCIB_1304.
2. alpha-D-Glucose 6-phosphate <=> D-Glucose 1-phosphate. D-Glucose 1-phosphate <=> alpha-D-Glucose 6-phosphate (R00959, EC 5.4.2.2). Catalysed by phosphomannomutase / phosphoglucomutase: AzCIB_0901.
3. D-Glucose 1-phosphate <=> UDP-glucose. UTP + D-Glucose 1-phosphate <=> Diphosphate + UDP-glucose (R00289, EC 2.7.7.9). Catalysed by UTP--glucose-1-phosphate uridylyltransferase: AzCIB_2755.

## Reaction sequence 3
1. D-Fructose 6-phosphate <=> D-Mannose 6-phosphate. D-Mannose 6-phosphate <=> D-Fructose 6-phosphate (R00772, EC 5.3.1.8). Catalysed by mannose-1-phosphate guanylyltransferase / mannose-6-phosphate isomerase: AzCIB_3067, AzCIB_3841.
2. D-Mannose 6-phosphate <=> D-Mannose 1-phosphate (R01818, EC 5.4.2.8). Catalysed by phosphomannomutase / phosphoglucomutase: AzCIB_0901.
3. D-Mannose 1-phosphate <=> GDP-mannose. GTP + D-Mannose 1-phosphate <=> Diphosphate + GDP-mannose (R00885, EC 2.7.7.13). Catalysed by mannose-1-phosphate guanylyltransferase: AzCIB_0833; mannose-1-phosphate guanylyltransferase / mannose-6-phosphate isomerase: AzCIB_3067, AzCIB_3841.
4. GDP-mannose => GDP-4-dehydro-6-deoxy-D-mannose. GDP-mannose <=> GDP-4-dehydro-6-deoxy-D-mannose + H2O (R00888, EC 4.2.1.47). Catalysed by GDPmannose 4,6-dehydratase: AzCIB_3827.
5. GDP-4-dehydro-6-deoxy-D-mannose => GDP-4-amino-4,6-dideoxy-alpha-D-mannose. GDP-4-amino-4,6-dideoxy-alpha-D-mannose + 2-Oxoglutarate <=> GDP-4-dehydro-6-deoxy-D-mannose + L-Glutamate (R10460, EC 2.6.1.102). Catalysed by perosamine synthetase: AzCIB_0313.

## Reaction sequence 4
1. UDP-glucose => UDP-glucuronate. UDP-glucose + H2O + 2 NAD+ <=> UDP-glucuronate + 2 NADH + 2 H+ (R00286, EC 1.1.1.22). Catalysed by UDPglucose 6-dehydrogenase: AzCIB_0832, AzCIB_3612.
2. UDP-glucuronate <=> UDP-D-galacturonate (R01385, EC 5.1.3.6). Catalysed by UDP-glucuronate 4-epimerase: AzCIB_3842.

## Reaction sequence 5 (genes listed for only part of it)
1. 1,6-Anhydro-N-acetyl-beta-muramate => N-Acetylmuramic acid 6-phosphate. Reaction R12755. No gene is listed for this step.
2. N-Acetylmuramic acid 6-phosphate => N-Acetylmuramate. Reaction R11785. No gene is listed for this step.
3. N-Acetylmuramate => N-Acetylmuramic acid alpha-1-phosphate. N-Acetylmuramate + ATP <=> N-Acetylmuramic acid alpha-1-phosphate + ADP (R11024, EC 2.7.1.221). Catalysed by N-acetylmuramate 1-kinase: AzCIB_0804.
4. N-Acetylmuramic acid alpha-1-phosphate => UDP-N-acetylmuramate. N-Acetylmuramic acid alpha-1-phosphate + UTP <=> UDP-N-acetylmuramate + Diphosphate (R11025, EC 2.7.7.99). Catalysed by N-acetyl-alpha-D-muramate 1-phosphate uridylyltransferase: AzCIB_0803.

## Further reactions
UDP-glucose <=> UDP-alpha-D-galactose (R00291, EC 5.1.3.2). Catalysed by UDP-glucose 4-epimerase: AzCIB_0290, AzCIB_4011.
UDP-N-acetyl-alpha-D-glucosamine <=> UDP-N-acetyl-D-mannosamine (R00420, EC 5.1.3.14). Catalysed by UDP-N-acetylglucosamine 2-epimerase (non-hydrolysing): AzCIB_3691.
N-Acetyl-D-glucosamine => N-Acetyl-alpha-D-glucosamine 1-phosphate. N-Acetyl-D-glucosamine + ATP <=> N-Acetyl-alpha-D-glucosamine 1-phosphate + ADP (R08968, EC 2.7.1.162, 2.7.1.-). Catalysed by N-acetylmuramate 1-kinase: AzCIB_0804.
Chitosan => D-Glucosaminide. Chitosan + H2O <=> D-Glucosaminide + Chitosan (R02833, EC 3.2.1.132). Catalysed by chitosanase: AzCIB_1024.
Chitobiose => N-Acetyl-D-glucosamine. Chitobiose + H2O <=> 2 N-Acetyl-D-glucosamine (R00022, EC 3.2.1.52). Catalysed by beta-N-acetylhexosaminidase: AzCIB_2782.
alpha-D-Glucose 6-phosphate <=> beta-D-Fructose 6-phosphate (R02740, EC 5.3.1.9). Catalysed by glucose-6-phosphate isomerase: AzCIB_1267.
alpha-D-Glucose 6-phosphate <=> D-Fructose 6-phosphate (R13199, EC 5.3.1.9). Catalysed by glucose-6-phosphate isomerase: AzCIB_1267.
D-Glucose 1-phosphate <=> CDP-glucose. CTP + D-Glucose 1-phosphate <=> Diphosphate + CDP-glucose (R00956, EC 2.7.7.33). Catalysed by glucose-1-phosphate cytidylyltransferase: AzCIB_3832.
D-Mannose => D-Mannose 6-phosphate. Protein N(pi)-phospho-L-histidine + D-Mannose <=> Protein histidine + D-Mannose 6-phosphate (R02630, EC 2.7.1.191). Catalysed by mannose PTS system EIIA component: AzCIB_4649.

## Other genes on the map
AzCIB_1833: nucleotide sugar dehydrogenase [K02474; EC 1.1.1.136, 1.1.1.-]
AzCIB_3371: UDP-glucose/GDP-mannose dehydrogenase family protein [K02474; EC 1.1.1.136, 1.1.1.-]
AzCIB_3826: oxidoreductase Rmd [K22252; EC 1.1.1.135]
AzCIB_3835: CDP-glucose-4,6-dehydratase [K01709; EC 4.2.1.45]
AzCIB_3903: CDP-6-deoxy-delta-3,4-glucoseen reductase [K00523; EC 1.17.1.1]

Name of this pathway: Amino sugar and nucleotide sugar metabolism - Azoarcus sp. CIB
KEGG pathway azi00520
Class: Metabolism > Glycan biosynthesis and metabolism

## Modules complete in this genome
UDP-Glc biosynthesis, Glc => UDP-Glc (M00549)
UDP-GlcNAc biosynthesis, prokaryotes, Fru-6P => UDP-GlcNAc (M00909)
UDP-MurNAc biosynthesis, Fru-6P => UDP-MurNAc (M00995)
UDP-GlcA/GalA biosynthesis, UDP-Glc => UDP-GlcA => UDP-GalA (M00999)
GDP-D-Rha4N biosynthesis, Fru-6P => GDP-D-Rha4N (M01006)
GDP-Man biosynthesis, Fru-6P => GDP-Man (M01000)
